Butanoate metabolism in an organism or community that the file does not name
Subsystem of AA7 (Toepfer-Lab/C7-maize-syncom), a genome-scale metabolic model of an organism or community that the file does not name. It holds 11 reactions and 16 genes.
The model file names no subsystems; reactions are grouped by the subsystem or pathway that their identifiers have in BiGG, VMH, KEGG or MetaCyc, so a group may be only a fragment of its pathway.

1. 3-HYDROXYBUTYRATE-DEHYDROGENASE-RXN (BDH), EC 1.1.1.30
   (R)-3-Hydroxybutanoate + Nicotinamide adenine dinucleotide <=> Acetoacetate + H+ + Nicotinamide adenine dinucleotide - reduced  (cytosol)
   Genes: WP_079226984.1 or WP_079228256.1
   Rhea 20521, 20522; KEGG R01361; MetaNetX MNXR96232

2. Butyryl-coA reductase (NADH) (BTCOARx), EC 1.2.1.10, 1.2.1.57, 1.2.1.87
   Butanoyl-CoA + H+ + Nicotinamide adenine dinucleotide - reduced => Butanal + Coenzyme A + Nicotinamide adenine dinucleotide  (cytosol)
   Genes: WP_079228475.1
   Rhea 22968, 22969; KEGG R01172; MetaNetX MNXR96320

3. Butanol synthase (NADPH) (BTS_nadph), EC 1.1.1.-, 1.1.1.1, 1.1.1.188, 1.1.1.2, 1.1.1.21
   Butanal + H+ + Nicotinamide adenine dinucleotide phosphate - reduced => Nicotinamide adenine dinucleotide phosphate + Butanol  (cytosol)
   KEGG R03545; MetaNetX MNXR95729

4. R R  butanediol dehydrogenase (BTDD_RR), EC 1.1.1.4
   R R 2 3 Butanediol + Nicotinamide adenine dinucleotide <=> R Acetoin + H+ + Nicotinamide adenine dinucleotide - reduced  (cytosol)
   Genes: WP_079228532.1
   MetaNetX MNXR96327

5. Acetoin dehydrogenase (ACTD), EC 1.1.1.303
   R Acetoin + Nicotinamide adenine dinucleotide => Diacetyl + H+ + Nicotinamide adenine dinucleotide - reduced  (cytosol)
   Genes: WP_079226909.1 or WP_079226947.1 or WP_079228558.1
   Rhea 22900, 22901; KEGG R02855; MetaNetX MNXR95419

6. ACTD_1
   Diacetyl + Nicotinamide adenine dinucleotide - reduced + H+ => R Acetoin + Nicotinamide adenine dinucleotide  (cytosol)
   Genes: WP_079228876.1

7. Acetoin dehydrogenase (ACTDa)
   R Acetoin + Nicotinamide adenine dinucleotide phosphate => Diacetyl + H+ + Nicotinamide adenine dinucleotide phosphate - reduced  (cytosol)
   Genes: WP_079226909.1 or WP_079228558.1
   KEGG R02856; MetaNetX MNXR95421

8. SAOR
   Diacetyl + Nicotinamide adenine dinucleotide - reduced + H+ => S-acetoin + Nicotinamide adenine dinucleotide  (cytosol)
   Genes: WP_079228876.1

9. ARSR
   R Acetoin <=> S-acetoin  (cytosol)

10. HCO3 equilibration reaction (HCO3E), EC 4.2.1.1
   CO2 + H2O <=> H+ + Bicarbonate  (cytosol)
   Genes: WP_027917163.1 or WP_079228555.1 or WP_416171803.1 (can also be spontaneous)
   Rhea 10748, 10749; KEGG R00132, R10092; MetaNetX MNXR100482

11. HMGL_2
   Hydroxymethylglutaryl CoA => Acetoacetate + Acetyl-CoA  (cytosol)
   Genes: WP_008089194.1 or WP_079226731.1 or WP_079228028.1 or WP_079228580.1 or WP_079228586.1